One subsystem of AGORA2 Ralstonia pickettii 12D, a genome-scale metabolic model of Ralstonia pickettii 12D, version 2.01: 31 reactions and 44 genes.

- (R)-2,3-Dihydroxy-3-methylpentanoate + Nicotinamide adenine dinucleotide phosphate ⇌ (R)-3-Hydroxy-3-methyl-2-oxopentanoate + proton + Nicotinamide adenine dinucleotide phosphate - reduced in the cytosol. (R)-2,3-Dihydroxy-3-methylpentanoate:NADP+ oxidoreductase (EC 1.1.1.86), encoded by RPIC12D_RS09585.
- (S)-2-Aceto-2-hydroxybutanoate ⇌ (R)-3-Hydroxy-3-methyl-2-oxopentanoate in the cytosol. (S)-2-Aceto-2-hydroxybutanoate isomerase (EC 1.1.1.86, 5.4.99.3), encoded by RPIC12D_RS09585.
- (S)-3-Hydroxyisobutyryl-CoA + Water → 3-hydroxy-2-methylpropanoate + Coenzyme A + proton in the cytosol. 3-hydroxyisobutyryl-CoA hydrolase (EC 3.1.2.4), encoded by RPIC12D_RS20420.
- 3-hydroxy-2-methylpropanoate + Nicotinamide adenine dinucleotide → 2-methyl-3-oxopropanoate + proton + Nicotinamide adenine dinucleotide - reduced in the cytosol. 3 hydroxyisobutyrate dehydrogenase (EC 1.1.1.31), encoded by RPIC12D_RS20410 or (RPIC12D_RS01810 or RPIC12D_RS09280 or RPIC12D_RS19280 or RPIC12D_RS07465).
- 2-methyl-3-oxopropanoate + Coenzyme A + Nicotinamide adenine dinucleotide → Carbon dioxide + Nicotinamide adenine dinucleotide - reduced + Propanoyl-CoA in the cytosol. methylmalonate-semialdehyde dehydrogenase (EC 1.2.1.27), encoded by RPIC12D_RS21875 or RPIC12D_RS20405.
- Flavin adenine dinucleotide oxidized + Isovaleryl-CoA ⇌ 3-methylbut-2-enoyl-CoA(4-) + Flavin adenine dinucleotide reduced in the cytosol. 3-Methylbutanoyl-CoA:(acceptor) 2,3-oxidoreductase (EC 1.3.8.4), encoded by RPIC12D_RS00650 or RPIC12D_RS00675 or RPIC12D_RS09330.
- 3-methylbut-2-enoyl-CoA(4-) + ATP + Bicarbonate ⇌ trans-3-methylglutaconyl-CoA(5-) + ADP + proton + hydrogenphosphate in the cytosol. Methylcrotonyl-CoA carboxylase (EC 6.4.1.4), encoded by (RPIC12D_RS00610 or RPIC12D_RS00570) or (unknown gene and RPIC12D_RS00630).
- Hydroxymethylglutaryl-CoA ⇌ trans-3-methylglutaconyl-CoA(5-) + Water in the cytosol. (S)-3-Hydroxy-3-methylglutaryl-CoA hydro-lyase (EC 4.2.1.18), encoded by RPIC12D_RS00620.
- 2 isobutyryl-CoA(4-) + O2 → 2 2-Methylprop-2-enoyl-CoA + 2 Water in the cytosol. acyl-CoA dehydrogenase (Isobutiryl-CoA) (EC 1.3.8.1), encoded by RPIC12D_RS20395 or RPIC12D_RS00650 or RPIC12D_RS19740 or RPIC12D_RS17390 or RPIC12D_RS00550 or RPIC12D_RS00675 or RPIC12D_RS02160.
- (R)-2,3-Dihydroxy-3-methylbutanoate → 3-methyl-2-oxobutanoate + Water in the cytosol. dihydroxy-acid dehydratase (2,3-dihydroxy-3-methylbutanoate) (EC 4.2.1.9), encoded by RPIC12D_RS11140 or RPIC12D_RS11560.
- 3-Carboxy-3-hydroxy-4-methylpentanoate + Coenzyme A + proton ⇌ 3-methyl-2-oxobutanoate + Acetyl-CoA + Water in the cytosol. 3-methyl-2-oxobutanoate synthase (EC 2.3.3.13, 4.1.3.12), encoded by RPIC12D_RS18670 or RPIC12D_RS09570.
- 2-Oxoglutarate + L-valine ⇌ 3-methyl-2-oxobutanoate + L-glutamate in the cytosol. Valine Transaminase (EC 2.6.1.42, 2.6.1.6), encoded by RPIC12D_RS21055.
- 2-Oxoglutarate + L-isoleucine ⇌ 3-methyl-2-oxopentanoate + L-glutamate in the cytosol. Isoleucine Transaminase (EC 2.6.1.42), encoded by RPIC12D_RS21055.
- 3-methyl-2-oxopentanoate + Coenzyme A + Nicotinamide adenine dinucleotide → 2-methylbutanoyl-CoA(4-) + Carbon dioxide + Nicotinamide adenine dinucleotide - reduced in the cytosol. 2-oxoisovalerate dehydrogenase (acylating; 3-methyl-2-oxopentanoate) (EC 1.2.1.25), no gene assigned.
- 2 2-methylbutanoyl-CoA(4-) + O2 → 2 2-methylcrotonoyl-CoA(4-) + 2 Water in the cytosol. (S)-2-methylbutanoyl-CoA:oxygen 2,3-oxidoreductase (EC 1.3.8.1), encoded by RPIC12D_RS19270 or (RPIC12D_RS02160 or RPIC12D_RS00550 or RPIC12D_RS00675 or RPIC12D_RS19740 or RPIC12D_RS17390 or RPIC12D_RS20395 or RPIC12D_RS00650).
- 2-Oxoglutarate + L-leucine ⇌ 4-methyl-2-oxopentanoate + L-glutamate in the cytosol. Leucine Transaminase (EC 2.6.1.42, 2.6.1.6, 2.6.1.67), encoded by RPIC12D_RS21055.
- (R)-2,3-Dihydroxy-3-methylpentanoate → 3-methyl-2-oxopentanoate + Water in the cytosol. Dihydroxy-acid dehydratase (2,3-dihydroxy-3-methylpentanoate) (EC 4.2.1.9), encoded by RPIC12D_RS11560 or RPIC12D_RS11140.
- 3-Carboxy-2-hydroxy-4-methylpentanoate + Nicotinamide adenine dinucleotide ⇌ 3-Carboxy-4-methyl-2-oxopentanoate + proton + Nicotinamide adenine dinucleotide - reduced in the cytosol. 3-isopropylmalate dehydrogenase (EC 1.1.1.85), encoded by RPIC12D_RS09155.
- 3-Carboxy-4-methyl-2-oxopentanoate + proton → 4-methyl-2-oxopentanoate + Carbon dioxide in the cytosol. 2-Oxo-4-methyl-3-carboxypentanoate decarboxylation (EC 1.1.1.85), no gene assigned.
- 3-Carboxy-2-hydroxy-4-methylpentanoate ⇌ 2-Isopropylmaleate + Water in the cytosol. 3-isopropylmalate dehydratase (EC 4.2.1.33), encoded by (RPIC12D_RS09160 or RPIC12D_RS07245) or (RPIC12D_RS07240 or RPIC12D_RS09165) or ((RPIC12D_RS09160 or RPIC12D_RS07245) and (RPIC12D_RS07240 or RPIC12D_RS09165)).
- 2-Isopropylmaleate + Water ⇌ 3-Carboxy-3-hydroxy-4-methylpentanoate in the cytosol. 2-isopropylmalate hydratase (EC 4.2.1.33), encoded by (RPIC12D_RS07245 or RPIC12D_RS09160) or (RPIC12D_RS09165 or RPIC12D_RS07240) or ((RPIC12D_RS09165 or RPIC12D_RS07240) and (RPIC12D_RS07245 or RPIC12D_RS09160)).
- (R)-2,3-Dihydroxy-3-methylbutanoate + Nicotinamide adenine dinucleotide phosphate ⇌ (S)-2-Acetolactate + proton + Nicotinamide adenine dinucleotide phosphate - reduced in the cytosol. ketol-acid reductoisomerase (2,3-dihydroxy-3-methylbutanoate) (EC 1.1.1.86), encoded by RPIC12D_RS09585.
- (S)-2-Acetolactate + Thiamine diphosphate ⇌ Hydroxy ethyl Thiamin diphosphate + Pyruvate in the cytosol. 2-Acetolactate pyruvate-lyase (carboxylating) (EC 2.2.1.6), encoded by RPIC12D_RS09595 and RPIC12D_RS09590.
- 2-Oxobutanoate + Hydroxy ethyl Thiamin diphosphate ⇌ (S)-2-Aceto-2-hydroxybutanoate + Thiamine diphosphate in the cytosol. (S)-2-Aceto-2-hydroxybutanoate pyruvate-lyase (carboxylating) (EC 2.2.1.6), encoded by RPIC12D_RS09590 and RPIC12D_RS09595.
- proton + Pyruvate + Thiamine diphosphate → Carbon dioxide + Hydroxy ethyl Thiamin diphosphate in the cytosol. pyruvatethiamin diphosphate acetaldehydetransferase (EC 2.2.1.6), encoded by (RPIC12D_RS09590 and RPIC12D_RS09595) or RPIC12D_RS08140.
- S-Acetyldihydrolipoamide + Thiamine diphosphate → Hydroxy ethyl Thiamin diphosphate + lipoamide in the cytosol. Lipoamide synthase (EC 1.2.4.1), encoded by RPIC12D_RS08140.
- (S)-2-Acetolactate ⇌ 2-Oxo-3-hydroxyisovalerate in the cytosol. (S)-2-Acetolactate isomerase (EC 5.4.99.3, 1.1.1.86), encoded by RPIC12D_RS09585.
- (R)-2,3-Dihydroxy-3-methylbutanoate + Nicotinamide adenine dinucleotide phosphate ⇌ 2-Oxo-3-hydroxyisovalerate + proton + Nicotinamide adenine dinucleotide phosphate - reduced in the cytosol. ketol-acid reductoisomerase (2,3-dihydroxy-3-methylbutanoate) (EC 1.1.1.86), encoded by RPIC12D_RS09585.
- 2-methylacetoacetyl-CoA(4-) + Coenzyme A → Acetyl-CoA + Propanoyl-CoA in the cytosol. 2-Methylacetyl-CoA thiolase (EC 2.3.1.16), encoded by RPIC12D_RS07945 or RPIC12D_RS19275 or RPIC12D_RS02145 or RPIC12D_RS01815 or RPIC12D_RS07455 or RPIC12D_RS07970 or RPIC12D_RS00660.
- Coenzyme A + 3-oxopropanoate + Nicotinamide adenine dinucleotide → Acetyl-CoA + Carbon dioxide + Nicotinamide adenine dinucleotide - reduced in the cytosol. methylmalonate-semialdehyde dehydrogenase (malonic semialdehyde) (EC 1.2.1.27), encoded by RPIC12D_RS21875 or RPIC12D_RS20405.
- Acetoacetate + Succinyl-CoA → Acetoacetyl-CoA + Succinate in the cytosol. 3-oxoacid CoA-transferase (Succinyl-CoA: acetoacetate) (EC 2.8.3.5), encoded by RPIC12D_RS08315 or RPIC12D_RS08320.

Subsystem: Valine, leucine, and isoleucine metabolism